One subsystem of Path2Models BMID000000141651, a genome-scale metabolic model of Wigglesworthia glossinidia endosymbiont of Glossina morsitans morsitans (Yale colony): 11 reactions and 13 genes.
The model assigns no subsystems; reactions are grouped by the KEGG pathway of their KEGG reaction, so a group may be only a fragment of its pathway. Arrows are two-way because the pipeline did not curate directions.

1. ATP:FMN adenylyltransferase, EC 2.7.7.2
   H(+) + ATP + flavin mononucleotide ⇌ diphosphate(3-) + FAD  (intracellular)
   Genes: WIGMOR_0482 or MetaCyc_GJU3_483_MONOMER
   KEGG R00161

2. GTP 7,8-8,9-dihydrolase (diphosphate-forming), EC 3.5.4.25
   3 H2O + GTP ⇌ 2 H(+) + diphosphate(3-) + formate + 2,5-diamino-4-hydroxy-6-(5-phosphonatoribosylamino)pyrimidine(3-)  (intracellular)
   Genes: WIGMOR_0403 or MetaCyc_GJU3_404_MONOMER
   KEGG R00425

3. 2,5-Diamino-6-hydroxy-4-(5-phosphoribosylamino)-pyrimidine 2-aminohydrolase, EC 3.5.4.26
   H(+) + H2O + 2,5-diamino-4-hydroxy-6-(5-phosphonatoribosylamino)pyrimidine(3-) ⇌ NH4(+) + 5-amino-6-(5-phospho-D-ribosylamino)uracil  (intracellular)
   Genes: WIGMOR_0297 or MetaCyc_GJU3_298_MONOMER
   KEGG R03459

4. 5-amino-6-(5-phosphoribitylamino)uracil:NADP+ 1'-oxidoreductase, EC 1.1.1.193
   H(+) + 5-amino-6-(5-phospho-D-ribosylamino)uracil + NADPH ⇌ 5-amino-6-(5-phospho-D-ribitylamino)uracil + NADP(+)  (intracellular)
   Genes: WIGMOR_0297 or MetaCyc_GJU3_298_MONOMER
   KEGG R03458

5. R07280, EC 3.1.3.-
   5-amino-6-(D-ribitylamino)uracil + phosphate ⇌ 5-amino-6-(5-phospho-D-ribitylamino)uracil + H2O  (intracellular)
   KEGG R07280

6. D-ribulose 5-phosphate formate-lyase (L-3,4-dihydroxybutan-2-one 4-phosphate-forming), EC 4.1.99.12
   H(+) + 1-deoxy-L-glycero-tetrulose 4-phosphate + formate ⇌ D-ribulose 5-phosphate(2-)  (intracellular)
   Genes: WIGMOR_0545 or MetaCyc_GJU3_546_MONOMER
   KEGG R07281

7. ATP:riboflavin 5'-phosphotransferase, EC 2.7.1.26
   H(+) + flavin mononucleotide + ADP ⇌ riboflavin + ATP  (intracellular)
   Genes: WIGMOR_0482 or MetaCyc_GJU3_483_MONOMER
   KEGG R00549

8. 6,7-Dimethyl-8-(1-D-ribityl)lumazine:6,7-dimethyl-8-(1-D-ribityl)lumazine 2,3-butanediyltransferase, EC 2.5.1.9
   H(+) + riboflavin + 5-amino-6-(D-ribitylamino)uracil ⇌ H(+) + 2 6,7-dimethyl-8-(1-D-ribityl)lumazine  (intracellular)
   Genes: WIGMOR_0434 or MetaCyc_GJU3_297_MONOMER or MetaCyc_GJU3_435_MONOMER
   KEGG R00066

9. 5-amino-6-(D-ribitylamino)uracil butanedionetransferase, EC 2.5.1.78, 2.5.1.9
   H(+) + 6,7-dimethyl-8-(1-D-ribityl)lumazine + 2 H2O + phosphate ⇌ H(+) + 1-deoxy-L-glycero-tetrulose 4-phosphate + 5-amino-6-(D-ribitylamino)uracil  (intracellular)
   Genes: WIGMOR_0296 or MetaCyc_GJU3_297_MONOMER
   KEGG R04457

10. CTP:riboflavin 5'-phosphotransferase, EC 2.7.1.161
   H(+) + CDP + flavin mononucleotide ⇌ riboflavin + CTP(3-)  (intracellular)
   Genes: WIGMOR_0482
   KEGG R08574

11. riboflavin-5-phosphate phosphohydrolase (acid optimum), EC 3.1.3.-, 3.1.3.2
   H2O + flavin mononucleotide ⇌ riboflavin + phosphate  (intracellular)
   Genes: MetaCyc_GJU3_508_MONOMER
   KEGG R00548

Subsystem: Riboflavin metabolism